One subsystem of KBase model GCF_000024065.1, a genome-scale metabolic model of Jonesia denitrificans DSM 20603: 15 reactions and 16 genes.
The model file names no subsystems; reactions are grouped by the subsystem or pathway that their identifiers have in BiGG, VMH, KEGG or MetaCyc, so a group may be only a fragment of its pathway.

- NAD + Dihydrolipolprotein <-> NADH + H+ + Lipoylprotein in the cytosol. dihydrolipoylprotein:NAD+ oxidoreductase (EC 1.8.1.4), encoded by JDEN_RS04185.
- ATP + L-Aspartate <-> ADP + 4-Phospho-L-aspartate in the cytosol. ATP:L-aspartate 4-phosphotransferase (EC 2.7.2.4), encoded by JDEN_RS02085.
- NADPH + H+ + 4-Phospho-L-aspartate -> NADP + Phosphate + L-Aspartate4-semialdehyde in the cytosol. L-Aspartate-4-semialdehyde:NADP+ oxidoreductase (phosphorylating) (EC 1.2.1.11), encoded by JDEN_RS02090.
- NAD + L-Homoserine <-> NADH + H+ + L-Aspartate4-semialdehyde in the cytosol. L-Homoserine:NAD+ oxidoreductase (EC 1.1.1.3), encoded by JDEN_RS09030.
- NADP + L-Homoserine <-> NADPH + H+ + L-Aspartate4-semialdehyde in the cytosol. L-Homoserine:NADP+ oxidoreductase (EC 1.1.1.3), encoded by JDEN_RS09030.
- H2O + O2 + Sarcosine -> H2O2 + Glycine + Formaldehyde in the cytosol. Sarcosine:oxygen oxidoreductase (demethylating) (EC 1.5.3.1), encoded by JDEN_RS01065.
- H2O + Glycine + 5-10-Methylenetetrahydrofolate <-> L-Serine + Tetrahydrofolate in the cytosol. 5,10-Methylenetetrahydrofolate:glycine hydroxymethyltransferase (EC 2.1.2.1), encoded by JDEN_RS03495.
- L-Serine + Indoleglycerol phosphate -> H2O + L-Tryptophan + Glyceraldehyde3-phosphate in the cytosol. L-serine hydro-lyase [adding 1-C-(indol-3-yl)glycerol 3-phosphate; L-tryptophan and glyceraldehyde-3-phosphate-forming] (EC 4.2.1.20), encoded by JDEN_RS06135 and JDEN_RS06130.
- Glycine + Acetaldehyde -> L-Threonine in the cytosol. L-threonine acetaldehyde-lyase (glycine-forming) (EC 4.1.2.5), no gene assigned.
- L-Threonine -> NH3 + 2-Oxobutyrate in the cytosol. L-threonine ammonia-lyase (2-oxobutanoate-forming) (EC 4.3.1.19), encoded by JDEN_RS09545.
- ATP + L-Homoserine <-> ADP + H+ + O-Phospho-L-homoserine in the cytosol. ATP:L-homoserine O-phosphotransferase (EC 2.7.1.39), encoded by JDEN_RS09020.
- H2O + O-Phospho-L-homoserine -> Phosphate + L-Threonine in the cytosol. O-phospho-L-homoserine phosphate-lyase (adding water;L-threonine-forming) (EC 4.2.3.1, 4.2.99.2), encoded by JDEN_RS09025.
- H2O + phosphoserine -> Phosphate + L-Serine in the cytosol. O-phospho-L-serine phosphohydrolase (EC 3.1.3.3), encoded by JDEN_RS11165 and JDEN_RS05875.
- NAD + 3-Phosphoglycerate <-> NADH + H+ + 3-Phosphonooxypyruvate in the cytosol. 3-Phospho-D-glycerate:NAD+ 2-oxidoreductase (EC 1.1.1.95), encoded by JDEN_RS05305 and JDEN_RS08360.
- 2-Oxoglutarate + phosphoserine <-> L-Glutamate + 3-Phosphonooxypyruvate in the cytosol. 3-Phosphoserine:2-oxoglutarate aminotransferase (EC 2.6.1.52), encoded by JDEN_RS10015.

Genes: JDEN_RS04185, JDEN_RS02085, JDEN_RS03495, JDEN_RS01065, JDEN_RS09030, JDEN_RS02090, JDEN_RS09545, JDEN_RS09020, JDEN_RS11165, JDEN_RS05875, JDEN_RS09025, JDEN_RS05305, JDEN_RS08360, JDEN_RS06135, JDEN_RS06130, JDEN_RS10015

Subsystem: Glycine, serine and threonine metabolism